210.8698 (emmamglass/PATHGENN), a genome-scale metabolic model of Helicobacter pylori: subsystems with one or two reactions
The model file names no subsystems; reactions are grouped by the subsystem or pathway that their identifiers have in BiGG, VMH, KEGG or MetaCyc, so a group may be only a fragment of its pathway.
Gene identifiers with a prefix, such as hpj:jhp_0858, appear to be sequence matches in KEGG and can belong to other species.

Benzoate degradation
- 2-Hydroxymuconate <-> 4-Oxalocrotonate in the cytosol. 4-oxalocrotonate tautomerase (EC 5.3.2.-, 5.3.2.6), encoded by hpj:jhp_0858.

Xylene degradation
- 2-Hydroxy-5-methyl-cis,cis-muconate <-> 2-Oxo-5-methyl-cis-muconate in the cytosol. 2-Hydroxy-5-Methyl-Cis,Cis-Muconate 2-Oxo-5-Methyl-Cis-Muconate Isomerase (EC 5.3.2.-), encoded by hpj:jhp_0858.

cyanate degradation
- H2CO3 + H+ <-> H2O + CO2 in the cytosol. Carbonic acid hydro-lyase (EC 4.2.1.1), encoded by hpyo:HPOK113_1145 or hpp:HPP12_0004 or alg:AQULUS_11450.

Phenylpropanoid biosynthesis
- 4-Coumarate + H+ -> 4-Vinylphenol + CO2 in the cytosol. phenylacrylic acid decarboxylase (EC 4.1.1.-), encoded by hps:HPSH_07560.
- Caffeate + H+ -> 3,4-Dihydroxystyrene + CO2 in the cytosol. rxn02415 (EC 4.1.1.-), encoded by hps:HPSH_07560.

beta-alanine biosynthesis II
- ATP + CoA + Propionate -> PPi + AMP + H+ + Propionyl-CoA in the cytosol. Propionate--Coa Ligase (EC 6.2.1.1, 6.2.1.17), encoded by hpp:HPP12_0399 or lok:Loa_02491.

Biosynthesis of unsaturated fatty acids
- 3-Oxostearoyl-CoA + NADPH + H+ <-> 3-Hydroxystearoyl-CoA + NADP in the cytosol. rxn07573 (EC 1.1.1.-), encoded by hpyg:HPOKI673_02855 or pmx:PERMA_1399.

Galactose metabolism
- UDP-glucose <-> UDP-galactose in the cytosol. 4-epimerase (EC 5.1.3.2), encoded by hep:HPPN120_05295.

Kdo transfer to lipid IVA III (Chlamydia)
- CMP-KDO + kdo2-lipid iva <-> Kdo3-lipid IVA + CMP + H+ in the cytosol. Cmp-3-Deoxy-D-Manno-Oct-2-Ulosonate:(Kdo)2-Lipid Iva 3-Deoxy-D-Manno-Oct-2-Ulosonate Transferase [(2->8) Glycosidic Bond-Forming] (EC 2.4.99.14), encoded by hhl:Halha_2401 or gdj:Gdia_3122 or hpyg:HPOKI673_04870.

benzoyl-CoA degradation I (aerobic)
- Benzoyl-CoA + NADPH + O2 + H+ -> 2,3-Dihydro-2,3-dihydroxybenzoyl-CoA + H2O + NADP in the cytosol. Benzoyl-Coa,Nadph:Oxygen Oxidoreductase (2,3-Hydroxylating) (EC 1.14.12.21, 1.14.13.208), encoded by ppk:U875_06790.

molybdenum cofactor biosynthesis
- Molybdopterin + ATP <-> 5'-O-{[({[(5aR,8R,9aR)-2-amino-4-oxo-6-sulfanyl-7-sulfido-3,5,5a,8,9a,10-hexahydro-4H-pyrano[3,2-g]pteridin-8-yl]methoxy}phosphinato)oxy]phosphinato}adenosine + PPi in the cytosol. ATP:molybdopterin adenylyltransferase (EC 2.7.7.75), encoded by hpb:HELPY_0561.
- Molybdate + 5'-O-{[({[(5aR,8R,9aR)-2-amino-4-oxo-6-sulfanyl-7-sulfido-3,5,5a,8,9a,10-hexahydro-4H-pyrano[3,2-g]pteridin-8-yl]methoxy}phosphinato)oxy]phosphinato}adenosine + H+ <-> Mo-molybdopterin + H2O + AMP in the cytosol. Adenylyl-Molybdopterin:Molybdate Molybdate Transferase (Amp-Forming) (EC 2.10.1.1), encoded by aai:AARI_04680 or hpm:HPSJM_00925.

Chloroalkane and chloroalkene degradation
- Ethyne + H2O + ATP + H+ + Reducedferredoxin <-> Ethylene + ADP + Phosphate + Oxidizedferredoxin in the cytosol. Reduced Ferredoxin:Acetylene Oxidoreductase (Atp-Hydrolysing) (EC 1.18.6.1), encoded by cfm:BJL90_12460 or mvu:Metvu_0884.
- cis-3-Chloro-2-propene-1-ol + NAD <-> cis-3-Chloroallyl aldehyde + NADH + H+ in the cytosol. cis-3-Chloro-2-propene-1-ol:NAD+ oxidoreductase (EC 1.1.1.1), encoded by hya:HY04AAS1_1631.

S-methyl-5'-thioadenosine degradation III
- 5-Methylthioadenosine + H2O + H+ <-> 5'-Deoxy-5'-methylthioinosine + NH3 in the cytosol. S-Methyl-5'-Thioadenosine Amidohydrolase (EC 3.5.4.31), encoded by mig:Metig_0166.

Biosynthesis of ansamycins
- Aminofructose 6-phosphate + ribose-5-phosphate <-> Iminoerythrose 4-phosphate + Sedoheptulose7-phosphate in the cytosol. 1-deoxy-1-imino-D-erythrose 4-phosphate synthase (EC 2.2.1.1), encoded by hpy:HP1088.

Carbon fixation in photosynthetic organisms
- D-fructose-6-phosphate + Glyceraldehyde3-phosphate <-> D-Erythrose4-phosphate + D-Xylulose5-phosphate in the cytosol. Transketolase, Putative (EC 2.2.1.1), encoded by hpy:HP1088.
- Glycerone-phosphate + D-Erythrose4-phosphate <-> Sedoheptulose 1,7-bisphosphate in the cytosol. Sedoheptulose 1,7-Bisphosphate D-Glyceraldehyde-3-Phosphate-Lyase (EC 4.1.2.-, 4.1.2.13), encoded by hpp:HPP12_0173.

Sulfur metabolism
- 3-phosphoadenylylsulfate + H2O -> Phosphate + APS in the cytosol. 3'-Phospho-5'-Adenylyl Sulfate 3'-Phosphohydrolase (EC 3.1.3.7), encoded by capn:CBG49_08815.
- Methyl sulfide + H2O + mql7 <-> DMSO + Menaquinol in the cytosol. dimethyl sulfide:menaquinone oxidoreductase (EC 1.8.5.3), encoded by baci:B1NLA3E_19170.

Aminoacyl-tRNA biosynthesis
- Glu-tRNA(Gln) + H2O + ATP + L-Glutamine <-> Gln-tRNA(Gln) + ADP + Phosphate + L-Glutamate + H+ in the cytosol. Glu-Trna(Gln):L-Glutamine Amido-Ligase(Adp-Forming) (EC 6.3.5.7), encoded by heb:U063_0698 or hpz:HPKB_0516 or heq:HPF32_0661.
- Asn-tRNA(Asn) + ADP + Phosphate + L-Glutamate + 2 H+ <-> Asp-tRNA(Asn) + H2O + ATP + L-Glutamine in the cytosol. Asp-tRNA(Asn):L-glutamine amido-ligase (ADP-forming) (EC 6.3.5.6), encoded by heb:U063_0698 or hpz:HPKB_0516 or heq:HPF32_0661.

D-Alanine metabolism
- L-Alanine <-> D-Alanine in the cytosol. ALAR (EC 5.1.1.1), encoded by hpyb:HPOKI102_04910.
- ATP + 2 D-Alanine -> ADP + Phosphate + H+ + Ala-Ala in the cytosol. ALAALAr (EC 6.3.2.4), encoded by hpyo:HPOK113_0746.

trehalose degradation I (low osmolarity)
- H2O + Trehalose 6-phosphate <-> beta-D-Glucose + beta-D-Glucose 6-phosphate in the cytosol. R06113 (EC 3.2.1.122, 3.2.1.93), encoded by elp:P12B_c3817.

Cyanoamino acid metabolism
- L-3-Cyanoalanine + L-Glutamate <-> gamma-Glutamyl-beta-cyanoalanine + H2O in the cytosol. (5-Glutamyl)-peptide:amino-acid 5-glutamyltransferase (EC 2.3.2.2), encoded by hey:MWE_1302.
- Formamide + H2O -> NH3 + Formate in the cytosol. Formamidase (EC 3.5.1.49), encoded by hpy:HP1238.

Styrene degradation
- Acrylamide + H2O -> Acrylate + NH3 in the cytosol. Acrylamidase (EC 3.5.1.4), encoded by heq:HPF32_0304.

Tryptophan metabolism
- Indole-3-acetamide + H2O -> Indoleacetate + NH3 in the cytosol. Indole Acetamide Hydrolase (EC 3.5.1.4), encoded by heq:HPF32_0304.
- 2 3-Hydroxyanthranilate + 4 O2 -> 2 O2- + Cinnavalininate + 2 H2O2 + 2 H+ in the cytosol. Hydorogen-peroxide:hydrogen-peroxide oxidoreductase (EC 1.11.1.21, 1.11.1.6), encoded by hpn:HPIN_02185 or hpy:HP0875.

beta-Alanine metabolism
- L-Aspartate + H+ -> beta-Alanine + CO2 in the cytosol. L-Aspartate 1-Carboxy-Lyase (Beta-Alanine-Forming) (EC 4.1.1.11, 4.1.1.15), encoded by hey:MWE_1561 or hph:HPLT_00170.
- Pantoate + ATP + beta-Alanine -> PPi + AMP + 2 H+ + PAN in the cytosol. Pantoate:Beta-Alanine Ligase (Amp-Forming) (EC 6.3.2.1), encoded by hpyi:K750_00145.

Pentose and glucuronate interconversions
- UTP + Glucose-1-phosphate <-> PPi + UDP-glucose in the cytosol. GALU (EC 2.7.7.9), encoded by hpo:HMPREF4655_20954.

Limonene and pinene degradation
- Perillyl alcohol + NAD <-> Perillaldehyde + NADH + H+ in the cytosol. Perillyl-alcohol:NAD+ oxidoreductase (EC 1.1.1.144), encoded by ag:AAC25032.

Synthesis and degradation of ketone bodies
- Acetoacetate + Succinyl-CoA <-> Acetoacetyl-CoA + Succinate in the cytosol. Succinyl-Coa:Acetoacetate Coa-Transferase (EC 2.8.3.5), encoded by hca:HPPC18_03400 or bfv:C628_06315 or hpv:HPV225_0698.

Fatty Acid Degradation
- 2 Acetyl-CoA <-> CoA + Acetoacetyl-CoA in the cytosol. Acetyl-Coa C-Acyltransferase, Putative / 3-Ketoacyl-Coa Thiolase, Putative (EC 2.3.1.9), encoded by hpe:HPELS_03040.
- 1-Alcohol + NAD <-> RCHO + NADH + H+ in the cytosol. primary_alcohol:NAD+ oxidoreductase (EC 1.1.1.1, 1.1.1.71), encoded by hya:HY04AAS1_1631.

Fatty acid elongation
- Butyryl-CoA + Acetyl-CoA <-> 3-Oxohexanoyl-CoA + CoA in the cytosol. Acetyl-Coa C-Acyltransferase, Putative / 3-Ketoacyl-Coa Thiolase, Putative (EC 2.3.1.16, 2.3.1.9), encoded by hpe:HPELS_03040.

Metabolism of xenobiotics by cytochrome P450
- Chloral hydrate + NADH + H+ <-> Trichloroethanol + H2O + NAD in the cytosol. Trichloroethanol:NAD+ oxidoreductase (EC 1.1.1.1), encoded by hya:HY04AAS1_1631.

Naphthalene degradation
- (2-Naphthyl)methanol + NAD <-> 2-Naphthaldehyde + NADH + H+ in the cytosol. Alcohol:Nad+ Oxidoreductase (EC 1.1.1.1), encoded by hya:HY04AAS1_1631.
- 1-Naphthalenemethanol + NAD <-> 1-Naphthaldehyde + NADH + H+ in the cytosol. 1-Hydroxymethylnaphthalene:Nad+ Oxidoreductase (EC 1.1.1.1), encoded by hya:HY04AAS1_1631.

Tyrosine metabolism
- 3,4-Dihydroxymandelaldehyde + NADH + H+ <-> 3,4-Dihydroxyphenylethyleneglycol + NAD in the cytosol. 3,4-Dihydroxyphenylglycolaldehyde Reductase (EC 1.1.1.1), encoded by hya:HY04AAS1_1631.
- L-Tyrosine -> 4-Coumarate + NH3 in the cytosol. L-Tyrosine Ammonia-Lyase (Trans-P-Hydroxycinnamate-Forming) (EC 4.3.1.23, 4.3.1.25), no gene assigned.

Retinol metabolism
- Retinol + NAD <-> Retinal + NADH + H+ in the cytosol. Retinol Dehydrogenase (EC 1.1.1.1, 1.1.1.105), encoded by hya:HY04AAS1_1631.

superpathway of (Kdo)2-lipid A biosynthesis
- D-Ribulose5-phosphate <-> D-Arabinose5-phosphate in the cytosol. D-Arabinose-5-Phosphate Aldose-Ketose-Isomerase (EC 5.3.1.13), encoded by hpd:KHP_1278.

base-degraded thiamine salvage
- NH3 + Toxopyrimidine -> (4-amino-2-methylpyrimidin-5-yl)methanaminium + H2O + H+ in the cytosol. 4-amino-5-aminomethyl-2-methylpyrimidine aminohydrolase (EC 3.5.99.2), encoded by heu:HPPN135_06605.

Streptomycin biosynthesis
- D-Glucose + ATP <-> ADP + H+ + D-glucose-6-phosphate in the cytosol. Hexokinase (EC 2.7.1.1, 2.7.1.2), encoded by heb:U063_1419.
- L-Inositol + NAD <-> 2-Inosose + NADH + H+ in the cytosol. myo-Inositol:NAD+ 2-oxidoreductase (EC 1.1.1.18), encoded by bsau:DWV08_14330.

Glycosphingolipid biosynthesis - ganglio series
- GM2 + H2O <-> N-Acetyl-beta-D-galactosamine + GM3 in the cytosol. N-Acetyl-D-galactosaminyl-(N-acetylneuraminyl)-D-galactosyl-D- glucosylceramide N-acetylhexosaminohydrolase (EC 3.2.1.52), encoded by gdj:Gdia_1396.

Inositol phosphate metabolism
- (+)-chiro-inositol + NAD <-> (2R,3R,4S,5S,6R)-2,3,4,5,6-pentahydroxycyclohexanone + NADH + H+ in the cytosol. D-Chiro-Inositol:Nad+ Oxidoreductase (EC 1.1.1.18, 1.1.1.369), encoded by bsau:DWV08_14330.

Sphingolipid metabolism
- Sulfatide + H2O <-> Cerebroside + Sulfate + H+ in the cytosol. Sulfatide sulfohydrolase (EC 3.1.6.1, 3.1.6.8), encoded by vir:X953_15095.

Steroid hormone biosynthesis
- Estrone 3-sulfate + H2O -> Estrone + Sulfate + H+ in the cytosol. Estrone 3-sulfate sulfohydrolase (EC 3.1.6.1, 3.1.6.2), encoded by vir:X953_15095.

superpathway of seleno-compound metabolism
- O-Acetyl-L-serine + Selenide <-> Selenocysteine + Acetate in the cytosol. O3-Acetyl-L-serine acetate-lyase (adding hydrogen sulfide) (EC 2.5.1.47), encoded by hpe:HPELS_00565.

enterobacterial common antigen biosynthesis
- UDP-N-acetylglucosamine + Undecaprenylphosphate <-> Undecaprenyl diphospho N-acetyl-glucosamine + UMP in the cytosol. Udp-N-Acetyl-D-Glucosamine:Undecaprenyl-Phosphate N-Acetyl-D-Glucosamine Phosphotransferase (EC 2.7.8.33), encoded by hpyg:HPOKI673_00050.

Toluene degradation
- p-Hydroxybenzaldehyde + H2O + NAD -> NADH + 2 H+ + 4-Hydroxybenzoate in the cytosol. 4-hydroxybenzaldehyde:NAD+ oxidoreductase (EC 1.2.1.28, 1.2.1.64), no gene assigned.

vanillin biosynthesis I
- H2O + 4-Coumarate -> Acetate + p-Hydroxybenzaldehyde in the cytosol. RXN-8871 (EC 3.5.1.-), no gene assigned.

L-lysine fermentation to acetate and butanoate
- (S)-5-Amino-3-oxohexanoate + Acetyl-CoA -> 3-Aminobutanoyl-CoA + Acetoacetate in the cytosol. R125-RXN (EC 2.3.1.247), no gene assigned.

pyruvate fermentation to ethanol II
- Pyruvate + H+ -> CO2 + Acetaldehyde in the cytosol. PYRDC (EC 4.1.1.1), no gene assigned.

iron reduction and absorption
- 2 Fe2+ [extracellular] -> 2 Fe2+ [cytosol]. RXN-9458.ce, no gene assigned.

coenzyme B/coenzyme M regeneration II (ferredoxin-dependent)
- CoM + HTP + 2 Oxidized-ferredoxins -> CoM-S-S-CoB + 2 Reduced-ferredoxins + 2 H+ in the cytosol. rxn43778_c (EC 1.8.7.3), no gene assigned.

coenzyme B/coenzyme M regeneration V (formate-dependent)
- 2 CO2 + CoM + HTP + 2 Reduced-ferredoxins -> 2 Formate + CoM-S-S-CoB + 2 Oxidized-ferredoxins in the cytosol. rxn47799_c (EC 1.8.98.6), no gene assigned.

C4 photosynthetic carbon assimilation cycle, NAD-ME type
- L-Alanine [extracellular] -> L-Alanine [cytosol]. L-alanine transport via diffusion (extracellular to periplasm), no gene assigned.